1737424.61 (emmamglass/ProbioticsAndWomensHealth): Galactose metabolism
Organism: Blautia massiliensis (ex Durand et al. 2017)
21 reactions and 32 genes.
The model file names no subsystems; reactions are grouped by the subsystem or pathway that their identifiers have in BiGG, VMH, KEGG or MetaCyc, so a group may be only a fragment of its pathway.
Identifiers like rum:CK1_38220 are KEGG genes, often of other species, which seem to stand in for this genome's matching genes.

reaction | equation | compartment | EC | gene rule | PMID
rxn38829_c: 4-epimerase | UDP-glucose <=> UDP-galactose | cytosol | 5.1.3.2 | mtu:Rv0806c or rum:CK1_38220 | -
rxn00701_c: UDPglucose:alpha-D-galactose-1-phosphate uridylyltransferase | UDP-glucose + D-Galactose 1-phosphate <=> UDP-galactose + Glucose-1-phosphate | cytosol | 2.7.7.12 | rum:CK1_16910 or rum:CK1_08860 | -
rxn00358_c: UDP-D-galactopyranose furanomutase | UDP-galactose <=> UDP-D-galacto-1,4-furanose | cytosol | 5.4.99.9 | rum:CK1_37940 or blab:EYS05_02365 | -
rxn35560_c: Lactose galactohydrolase | beta-Lactose + H2O <=> beta D-Galactose + ALPHA-D-GLUCOSE | cytosol | 3.2.1.108 | palb:EJC50_17955 or lacy:A4V08_03830 or lrs:PX52LOC_03356 or blab:EYS05_09395 or alus:STSP2_02529 | -
rxn33488_c: Sucrose Alpha-Glucohydrolase | Sucrose + H2O <=> D-Fructose + ALPHA-D-GLUCOSE | cytosol | 3.2.1.10, 3.2.1.20, 3.2.1.26 | rum:CK1_11550 or rum:CK1_30560 or rum:CK1_05400 or bcac:CGC64_02485 or rum:CK1_29330 or fls:GLV81_00855 or blab:EYS05_16305 or dtu:Dtur_0171 or blab:EYS05_04715 or rum:CK1_35610 | -
rxn33560_c: Stachyose Fructohydrolase | H2O + Stachyose <=> D-Fructose + Manninotriose | cytosol | 3.2.1.26 | rum:CK1_30560 or rum:CK1_29330 | -
rxn31954_c: Raffinose Fructohydrolase | H2O + Melitose <=> D-Fructose + Melibiose | cytosol | 3.2.1.26 | rum:CK1_30560 or rum:CK1_29330 | -
rxn15139_c: Melibiose Galactohydrolase | Melibiose + H2O <=> alpha-D-Galactose + ALPHA-D-GLUCOSE | cytosol | 3.2.1.22 | rum:CK1_19020 or blab:EYS05_02755 or rum:CK1_15360 or blab:EYS05_09685 or rum:CK1_21870 | -
rxn38342_c: R06070 | Melitose + H2O <=> Sucrose + alpha-D-Galactose | cytosol | 3.2.1.-, 3.2.1.22 | rum:CK1_19020 or blab:EYS05_02755 or rum:CK1_15360 or blab:EYS05_09685 or rum:CK1_21870 | -
rxn38341_c: R03634 | Stachyose + H2O <=> Melitose + alpha-D-Galactose | cytosol | 3.2.1.22 | rum:CK1_19020 or blab:EYS05_02755 or rum:CK1_15360 or blab:EYS05_09685 or rum:CK1_21870 | -
rxn34778_c: Manninotriose Galactohydrolase | Manninotriose + H2O <=> Galactose + Melibiose | cytosol | 3.2.1.22 | rum:CK1_19020 or blab:EYS05_02755 or rum:CK1_15360 or blab:EYS05_09685 or rum:CK1_21870 | -
rxn34772_c: Galactosylglycerol Galactohydrolase | Galactosylglycerol + H2O <=> Glycerol + Galactose | cytosol | 3.2.1.22 | rum:CK1_19020 or blab:EYS05_02755 or rum:CK1_15360 or blab:EYS05_09685 or rum:CK1_21870 | -
rxn34777_c: Melibiitol Galactohydrolase | Melibiitol + H2O <=> Sorbitol + Galactose | cytosol | 3.2.1.22 | rum:CK1_19020 or blab:EYS05_02755 or rum:CK1_15360 or blab:EYS05_09685 or rum:CK1_21870 | -
rxn34769_c: Epimelibiose Galactohydrolase | Epimelibiose + H2O <=> D-Mannose + Galactose | cytosol | 3.2.1.22 | rum:CK1_19020 or blab:EYS05_02755 or rum:CK1_15360 or blab:EYS05_09685 or rum:CK1_21870 | -
rxn34779_c: 3-O-Alpha-D-Galactosyl-1D-Myo-Inositol Galactohydrolase | Galactinol + H2O <=> L-Inositol + Galactose | cytosol | 3.2.1.22 | rum:CK1_19020 or blab:EYS05_02755 or rum:CK1_15360 or blab:EYS05_09685 or rum:CK1_21870 | -
rxn34770_c: ATP:D-galactose 1-phosphotransferase | ATP + Galactose <=> ADP + H+ + D-Galactose 1-phosphate | cytosol | 2.7.1.6 | rum:CK1_39700 | -
rxn32803_c: CTP:D-Tagatose 6-phosphate 1-phosphotransferase | D-Tagatose 6-phosphate + CTP <=> H+ + CDP + D-Tagatose 1,6-biphosphate | cytosol | 2.7.1.11 | blab:EYS05_06280 | -
rxn00787_c: D-Tagatose 1,6-Bisphosphate D-Glyceraldehyde-3-Phosphate-Lyase (Glycerone-Phosphate-Forming) | D-Tagatose 1,6-biphosphate <=> Glycerone-phosphate + Glyceraldehyde3-phosphate | cytosol | 4.1.2.40 | rum:CK1_37890 | -
rxn32571_c: ITP:D-Tagatose 6-phosphate 1-phosphotransferase | ITP + D-Tagatose 6-phosphate <=> H+ + IDP + D-Tagatose 1,6-biphosphate | cytosol | 2.7.1.11 | blab:EYS05_06280 | -
rxn32492_c: UTP:D-Tagatose 6-phosphate 1-phosphotransferase | UTP + D-Tagatose 6-phosphate <=> UDP + H+ + D-Tagatose 1,6-biphosphate | cytosol | 2.7.1.11 | blab:EYS05_06280 | -
rxn33087_c: ATP:D-tagatose-6-phosphate 1-phosphotransferase | ATP + D-Tagatose 6-phosphate <=> ADP + H+ + D-Tagatose 1,6-biphosphate | cytosol | 2.7.1.11, 2.7.1.144, 2.7.1.56 | blab:EYS05_06280 or rum:CK1_36540 or rum:CK1_37850 or rum:CK1_17200 | -